One subsystem of B_producta (DriesClose/Validation-PaRMMoSaHN), a genome-scale metabolic model of an organism or community that the file does not name: 44 reactions and 7 genes.

- CoA + 3-Oxoadipyl-CoA => Acetyl-CoA + Succinyl-CoA in the cytosol. Succinyl-CoA:acetyl-CoA C-acyltransferase (EC 2.3.1.9, 2.3.1.16), encoded by OCPOBL_18985.
- Acetyl-CoA + Propionyl-CoA <=> CoA + 2-Methylacetoacetyl-CoA in the cytosol. acetyl-CoA:propanoyl-CoA 2-C-acetyltransferase (EC 2.3.1.9, 2.3.1.16), encoded by OCPOBL_18985.
- Acetyl-CoA + Butyryl-CoA <=> CoA + 3-Oxohexanoyl-CoA in the cytosol. butanoyl-CoA:acetyl-CoA C-butanoyltransferase (EC 2.3.1.9, 2.3.1.16), encoded by OCPOBL_18985.
- NAD + (S)-Hydroxyhexanoyl-CoA <=> H+ + NADH + 3-Oxohexanoyl-CoA in the cytosol. (S)-Hydroxyhexanoyl-CoA:NAD+ oxidoreductase (EC 1.1.1.35), encoded by OCPOBL_18975.
- Acetyl-CoA + Octanoyl-CoA <=> CoA + 3-Oxodecanoyl-CoA in the cytosol. Octanoyl-CoA:acetyl-CoA C-acyltransferase (EC 2.3.1.9, 2.3.1.16), encoded by OCPOBL_18985.
- NAD + (S)-Hydroxydecanoyl-CoA <=> H+ + NADH + 3-Oxodecanoyl-CoA in the cytosol. (S)-Hydroxydecanoyl-CoA:NAD+ oxidoreductase (EC 1.1.1.35), encoded by OCPOBL_18975.
- Acetyl-CoA + Myristoyl-CoA <=> CoA + 3-Oxopalmitoyl-CoA in the cytosol. myristoyl-CoA:acetylCoA C-myristoyltransferase (EC 2.3.1.9, 2.3.1.16), encoded by OCPOBL_18985.
- NAD + (S)-3-Hydroxyhexadecanoyl-CoA <=> H+ + NADH + 3-Oxopalmitoyl-CoA in the cytosol. (S)-3-Hydroxyhexadecanoyl-CoA:NAD+ oxidoreductase (EC 1.1.1.35), encoded by OCPOBL_18975.
- Acetyl-CoA + Decanoyl-CoA <=> CoA + 3-Oxododecanoyl-CoA in the cytosol. Decanoyl-CoA:acetyl-CoA C-acyltransferase (EC 2.3.1.9, 2.3.1.16), encoded by OCPOBL_18985.
- NAD + (S)-3-Hydroxydodecanoyl-CoA <=> H+ + NADH + 3-Oxododecanoyl-CoA in the cytosol. (S)-3-Hydroxydodecanoyl-CoA:NAD+ oxidoreductase (EC 1.1.1.35), encoded by OCPOBL_18975.
- Acetyl-CoA + Hexanoyl-CoA <=> CoA + 3-Oxooctanoyl-CoA in the cytosol. Hexanoyl-CoA:acetyl-CoA C-acyltransferase (EC 2.3.1.9, 2.3.1.16), encoded by OCPOBL_18985.
- NAD + (S)-Hydroxyoctanoyl-CoA <=> H+ + NADH + 3-Oxooctanoyl-CoA in the cytosol. (S)-Hydroxyoctanoyl-CoA:NAD+ oxidoreductase (EC 1.1.1.35), encoded by OCPOBL_18975.
- CoA + Benzoyl acetyl-CoA <=> H+ + Acetyl-CoA + Benzoyl-CoA in the cytosol. rxn03796 (EC 2.3.1.9, 2.3.1.16), encoded by OCPOBL_18985.
- Acetyl-CoA + Acyl-CoA <=> CoA + 3-Oxoacyl-CoA in the cytosol. Acyl-CoA:acetyl-CoA C-acyltransferase (EC 2.3.1.9, 2.3.1.16), encoded by OCPOBL_18985.
- NAD + (S)-3-Hydroxyacyl-CoA <=> H+ + NADH + 3-Oxoacyl-CoA in the cytosol. (3S)-3-Hydroxyacyl-CoA:NAD+ oxidoreductase (EC 1.1.1.35), encoded by OCPOBL_18975.
- Acetyl-CoA + Lauroyl-CoA <=> CoA + 3-Oxotetradecanoyl-CoA in the cytosol. Lauroyl-CoA:acetyl-CoA C-acyltransferase (EC 2.3.1.9, 2.3.1.16), encoded by OCPOBL_18985.
- H+ + NADH + 3-Oxotetradecanoyl-CoA => NAD + (S)-3-Hydroxytetradecanoyl-CoA in the cytosol. (S)-3-Hydroxytetradecanoyl-CoA:NAD+ oxidoreductase (EC 1.1.1.35), encoded by OCPOBL_18975.
- Acetyl-CoA + OPC6-CoA <=> CoA + 3-Oxo-OPC8-CoA in the cytosol. rxn07681 (EC 2.3.1.9, 2.3.1.16), encoded by OCPOBL_18985.
- NAD + 3-Hydroxy-OPC8-CoA <=> H+ + NADH + 3-Oxo-OPC8-CoA in the cytosol. rxn07680 (EC 1.1.1.35), encoded by OCPOBL_18975.
- Acetyl-CoA + OPC4-CoA <=> CoA + 3-Oxo-OPC6-CoA in the cytosol. rxn07685 (EC 2.3.1.9, 2.3.1.16), encoded by OCPOBL_18985.
- NAD + 3-Hydroxy-OPC6-CoA <=> H+ + NADH + 3-Oxo-OPC6-CoA in the cytosol. rxn07684 (EC 1.1.1.35), encoded by OCPOBL_18975.
- Acetyl-CoA + (+)-7-Isojasmonic acid CoA <=> CoA + 3-Oxo-OPC4-CoA in the cytosol. rxn07689 (EC 2.3.1.9, 2.3.1.16), encoded by OCPOBL_18985.
- NAD + 3-Hydroxy-OPC4-CoA <=> H+ + NADH + 3-Oxo-OPC4-CoA in the cytosol. rxn07688 (EC 1.1.1.35), encoded by OCPOBL_18975.
- Acetyl-CoA + (4Z,7Z,10Z,13Z,16Z,19Z)-Docosahexaenoyl-CoA <=> CoA + (6Z,9Z,12Z,15Z,18Z,21Z)-3-Oxotetracosahexa-6,9,12,15,18,21-enoyl-CoA in the cytosol. rxn07727 (EC 2.3.1.9, 2.3.1.16), encoded by OCPOBL_18985.
- Acetyl-CoA + (4Z,7Z,10Z,13Z,16Z)-Docosapentaenoyl-CoA <=> CoA + (6Z,9Z,12Z,15Z,18Z)-3-Oxotetracosapenta-6,9,12,15,18-enoyl-CoA in the cytosol. rxn07743 (EC 2.3.1.9, 2.3.1.16), encoded by OCPOBL_18985.
- CoA + 7-Methyl-3-oxo-6-octenoyl-CoA <=> Acetyl-CoA + 5-Methylhex-4-enoyl-CoA in the cytosol. 7-methyl-3-oxo-6-octenoyl-CoA:acetyl-CoA C-acyltransferase (EC 2.3.1.9, 2.3.1.16), encoded by OCPOBL_18985.
- CoA + 5-Methyl-3-oxo-4-hexenoyl-CoA <=> H+ + Acetyl-CoA + Dimethylacryloyl-CoA in the cytosol. 3-methylcrotonyl-CoA:acetyl-CoA C-acyltransferase (EC 2.3.1.9, 2.3.1.16), encoded by OCPOBL_18985.
- ATP + CoA + 4-Coumarate => PPi + H+ + AMP + 4-Coumaroyl-CoA in the cytosol. 4-Coumarate:CoA ligase (AMP-forming) (EC 6.2.1.12), encoded by OCPOBL_00465 or OCPOBL_19090 or OCPOBL_28280.
- ATP + CoA + Caffeate => PPi + H+ + AMP + Caffeoyl-CoA in the cytosol. Caffeate:CoA ligase (AMP-forming) (EC 6.2.1.12), encoded by OCPOBL_00465 or OCPOBL_19090 or OCPOBL_28280.
- NAD + (S)-3-Hydroxybutyryl-CoA <=> H+ + NADH + Acetoacetyl-CoA in the cytosol. (S)-3-Hydroxybutanoyl-CoA:NAD+ oxidoreductase (EC 1.1.1.35), encoded by OCPOBL_18975.
- ATP + CoA + Ferulate => PPi + H+ + AMP + Feruloyl-CoA in the cytosol. Ferulate:CoA ligase (AMP-forming) (EC 6.2.1.34), encoded by OCPOBL_00465 or OCPOBL_19090 or OCPOBL_28280.
- ATP + CoA + Sinapate => PPi + H+ + AMP + Sinapoyl-CoA in the cytosol. Sinapate:CoA ligase (AMP-forming) (EC 6.2.1.12), encoded by OCPOBL_00465 or OCPOBL_19090 or OCPOBL_28280.
- ATP + CoA + (E)-Cinnamate => PPi + H+ + AMP + Cinnamoyl-CoA in the cytosol. trans-Cinnamate:CoA ligase (AMP-forming) (EC 6.2.1.12), encoded by OCPOBL_00465 or OCPOBL_19090 or OCPOBL_28280.
- NAD + 3alpha,7alpha,24-Trihydroxy-5beta-cholestanoyl-CoA <=> H+ + NADH + 3alpha,7alpha-Dihydroxy-5beta-24-oxocholestanoyl-CoA in the cytosol. 3alpha,7alpha,24-trihydroxy-5beta-cholestanoyl-CoA:NAD+ oxidoreductase (EC 1.1.1.35), encoded by OCPOBL_18975.
- CoA + 3alpha,7alpha-Dihydroxy-5beta-24-oxocholestanoyl-CoA => Propionyl-CoA + Chenodeoxyglycocholoyl-CoA in the cytosol. acetyl-CoA C-acyltransferase, putative / 3-ketoacyl-CoA thiolase, putative (EC 2.3.1.9, 2.3.1.16), encoded by OCPOBL_18985.
- NAD + 3alpha,7alpha,12alpha,24-Tetrahydroxy-5beta-cholestanoyl-CoA <=> H+ + NADH + 3alpha,7alpha,12alpha-Trihydroxy-5beta-24-oxocholestanoyl-CoA in the cytosol. 3alpha,7alpha,12alpha,24-tetrahydroxy-5beta-cholestanoyl-CoA:NAD+ oxidoreductase (EC 1.1.1.35), encoded by OCPOBL_18975.
- NAD + (24R,25R)-3alpha,7alpha,12alpha,24-Tetrahydroxy-5beta-cholestan-26- oyl-CoA <=> H+ + NADH + 3alpha,7alpha,12alpha-Trihydroxy-5beta-24-oxocholestanoyl-CoA in the cytosol. 3alpha,7alpha,12alpha,24-tetrahydroxy-5beta-cholestanoyl-CoA:NAD+ oxidoreductase (EC 1.1.1.35), encoded by OCPOBL_18975.
- NAD + (Hydroxymethylphenyl)succinyl-CoA <=> H+ + NADH + Benzoylsuccinyl-CoA in the cytosol. (3S)-3-Hydroxyacyl-CoA:NAD+ oxidoreductase (EC 1.1.1.35), encoded by OCPOBL_18975.
- ATP + CoA + 5-Hydroxyferulate => PPi + AMP + 5-Hydroxyferuloyl-CoA in the cytosol. 4-coumarate:CoA ligase (AMP-forming) (EC 6.2.1.12), encoded by OCPOBL_00465 or OCPOBL_19090 or OCPOBL_28280.
- H+ + NADH + 3-Oxoadipyl-CoA => NAD + (3S)-3-Hydroxyadipyl-CoA in the cytosol. (S)-3-hydroxyacyl-CoA:NAD+ oxidoreductase (EC 1.1.1.35), encoded by OCPOBL_18975.
- NAD + 3-Hydroxy-5-methylhex-4-enoyl-CoA <=> H+ + NADH + 5-Methyl-3-oxo-4-hexenoyl-CoA in the cytosol. 3-hydroxy-5-methylhex-4-enoyl-CoA:NAD+ oxidoreductase (EC 1.1.1.35), encoded by OCPOBL_18975.
- NAD + (S)-3-Hydroxyoctadecanoyl-CoA => H+ + NADH + 3-Oxostearoyl-CoA in the cytosol. 3-hydroxyacyl-CoA dehydrogenase (3-oxooctadecanoyl-CoA) (EC 1.1.1.35), encoded by OCPOBL_18975.
- CoA + 3-Oxostearoyl-CoA => H+ + Acetyl-CoA + Palmitoyl-CoA in the cytosol. 3-ketoacyl-CoA thiolase (EC 2.3.1.9, 2.3.1.16), encoded by OCPOBL_18985.
- NAD + (2R)-3-hydroxy-2-methylpropanoate <=> H+ + NADH + (2S)-2-methyl-3-oxopropanoate in the cytosol. 3-Hydroxy-2-methylpropanoate:NAD+ oxidoreductase (EC 1.1.1.35), encoded by OCPOBL_06065 or OCPOBL_13295 or OCPOBL_18975.

Subsystem: 4-hydroxybenzoate biosynthesis III (plants)